Nucleotide metabolism - Ralstonia mannitolilytica
KEGG pathway rmn01232
Organism: Ralstonia mannitolilytica (Prokaryotes > Bacteria > Betaproteobacteria > Ralstonia)
Projected from a reference pathway through KEGG orthologs, so not all of it need apply to this organism.
Only part of this genome's gene assignments is listed here.
Class: Pathway map

Deoxyribonucleotide biosynthesis, ADP/GDP/CDP/UDP => dATP/dGTP/dCTP/dUTP (module M00053, complete in this genome)
Step 1: ADP => dADP. dADP + Thioredoxin disulfide + H2O <=> Thioredoxin + ADP (R02017, EC 1.17.4.1). Catalysed by ribonucleoside-diphosphate reductase alpha chain: TK49_06395; ribonucleoside-diphosphate reductase beta chain: TK49_06400.
Step 2: dADP <=> dATP. ATP + dADP <=> ADP + dATP (R01137, EC 2.7.4.6). Catalysed by nucleoside-diphosphate kinase: TK49_10165.
Step 3: New starting compound: GDP => dGDP. dGDP + Thioredoxin disulfide + H2O <=> GDP + Thioredoxin (R02019, EC 1.17.4.1). Catalysed by ribonucleoside-diphosphate reductase alpha chain: TK49_06395; ribonucleoside-diphosphate reductase beta chain: TK49_06400.
Step 4: dGDP <=> dGTP. ATP + dGDP <=> ADP + dGTP (R01857, EC 2.7.4.6). Catalysed by nucleoside-diphosphate kinase: TK49_10165.
Step 5: New starting compound: CDP => dCDP. dCDP + Thioredoxin disulfide + H2O <=> Thioredoxin + CDP (R02024, EC 1.17.4.1). Catalysed by ribonucleoside-diphosphate reductase alpha chain: TK49_06395; ribonucleoside-diphosphate reductase beta chain: TK49_06400.
Step 6: dCDP <=> dCTP. ATP + dCDP <=> ADP + dCTP (R02326, EC 2.7.4.6). Catalysed by nucleoside-diphosphate kinase: TK49_10165.
Step 7: New starting compound: UDP <=> dUDP. dUDP + Thioredoxin disulfide + H2O <=> Thioredoxin + UDP (R02018, EC 1.17.4.1). Catalysed by ribonucleoside-diphosphate reductase alpha chain: TK49_06395; ribonucleoside-diphosphate reductase beta chain: TK49_06400.
Step 8: dUDP <=> dUTP. ATP + dUDP <=> ADP + dUTP (R02331, EC 2.7.4.6). Catalysed by nucleoside-diphosphate kinase: TK49_10165.

Pyrimidine deoxyribonucleotide biosynthesis, UDP => dTTP (module M00938, complete in this genome)
Step 1: UDP <=> dUDP. Reaction R02018 (TK49_06395, TK49_06400), as in step 7 of module M00053.
Step 2: dUDP <=> dUTP. Reaction R02331 (TK49_10165), as in step 8 of module M00053.
Step 3: dUTP => dUMP. dUTP + H2O <=> dUMP + Diphosphate (R02100, EC 3.6.1.23). Catalysed by dUTP diphosphatase: TK49_15610.
Step 4: dUMP => dTMP. dUMP + 5,10-Methylenetetrahydrofolate <=> Dihydrofolate + dTMP (R02101, EC 2.1.1.45). Catalysed by thymidylate synthase: TK49_09005.
Step 5: dTMP => dTDP. ATP + dTMP <=> ADP + dTDP (R02094, EC 2.7.4.9). Catalysed by dTMP kinase: tmk (TK49_11520).
Step 6: dTDP <=> dTTP. ATP + dTDP <=> ADP + dTTP (R02093, EC 2.7.4.6). Catalysed by nucleoside-diphosphate kinase: TK49_10165.

Guanine ribonucleotide biosynthesis, IMP => GDP,GTP (module M00050, complete in this genome)
Step 1: IMP => Xanthosine 5'-phosphate. IMP + NAD+ + H2O <=> Xanthosine 5'-phosphate + NADH + H+ (R01130, EC 1.1.1.205). Catalysed by IMP dehydrogenase: TK49_11295.
Step 2: Xanthosine 5'-phosphate => GMP. ATP + Xanthosine 5'-phosphate + Ammonia <=> AMP + Diphosphate + GMP (R01230, EC 6.3.5.2). Catalysed by GMP synthase (glutamine-hydrolysing): guaA (TK49_11305). Alternatively: ATP + Xanthosine 5'-phosphate + L-Glutamine + H2O <=> AMP + Diphosphate + GMP + L-Glutamate (R01231, EC 6.3.5.2). Catalysed by GMP synthase (glutamine-hydrolysing): guaA.
Step 3: GMP <=> GDP. ATP + GMP <=> ADP + GDP (R00332, EC 2.7.4.8). Catalysed by guanylate kinase: TK49_14195.
Step 4: GDP <=> GTP. ATP + GDP <=> ADP + GTP (R00330, EC 2.7.4.6). Catalysed by nucleoside-diphosphate kinase: TK49_10165.

Pyrimidine ribonucleotide biosynthesis, UMP => UDP/UTP,CDP/CTP (module M00052, complete in this genome)
Step 1: UMP <=> UDP. ATP + UMP <=> ADP + UDP (R00158, EC 2.7.4.22). Catalysed by uridylate kinase: TK49_11165.
Step 2: UDP <=> UTP. ATP + UDP <=> ADP + UTP (R00156, EC 2.7.4.6). Catalysed by nucleoside-diphosphate kinase: TK49_10165.
Step 3: UTP => CTP. ATP + UTP + Ammonia <=> ADP + Orthophosphate + CTP (R00571, EC 6.3.4.2). Catalysed by CTP synthase: pyrG (TK49_09750). Alternatively: ATP + UTP + L-Glutamine + H2O <=> ADP + Orthophosphate + CTP + L-Glutamate (R00573, EC 6.3.4.2). Catalysed by CTP synthase: pyrG.
Step 4: CTP <=> CDP. ATP + CDP <=> ADP + CTP (R00570, EC 2.7.4.6). Catalysed by nucleoside-diphosphate kinase: TK49_10165.

Adenine ribonucleotide degradation, AMP => Urate (module M00958, complete in this genome)
Step 1: AMP => IMP. Reaction R00181.
Step 2: IMP => Inosine. IMP + H2O <=> Inosine + Orthophosphate (R01126, EC 3.1.3.5). Catalysed by 5'/3'-nucleotidase: TK49_10130.
Step 3: From the substrate of step 1: AMP => Adenosine. AMP + H2O <=> Adenosine + Orthophosphate (R00183, EC 3.1.3.5). Catalysed by 5'/3'-nucleotidase: TK49_10130.
Step 4: Adenosine => Inosine. Adenosine + H2O <=> Inosine + Ammonia (R01560, EC 3.5.4.4). Catalysed by purine-nucleoside/S-methyl-5'-thioadenosine phosphorylase / adenosine deaminase: TK49_12220.
Step 5: Inosine <=> Hypoxanthine. Inosine + Orthophosphate <=> Hypoxanthine + alpha-D-Ribose 1-phosphate (R01863, EC 2.4.2.1). Catalysed by purine-nucleoside/S-methyl-5'-thioadenosine phosphorylase / adenosine deaminase: TK49_12220; purine/pyrimidine-nucleoside phosphorylase: TK49_16000.
Step 6: Hypoxanthine => Xanthine. Hypoxanthine + NAD+ + H2O <=> Xanthine + NADH + H+ (R01768, EC 1.17.1.4). Catalysed by xanthine dehydrogenase YagR molybdenum-binding subunit: TK49_01385; xanthine dehydrogenase YagS FAD-binding subunit: TK49_01390; xanthine dehydrogenase small subunit: TK49_13995; xanthine dehydrogenase large subunit: TK49_14000; xanthine dehydrogenase YagT iron-sulfur-binding subunit: TK49_01395.
Step 7: Xanthine => Urate. Xanthine + NAD+ + H2O <=> Urate + NADH + H+ (R02103, EC 1.17.1.4). Catalysed by xanthine dehydrogenase YagR molybdenum-binding subunit: TK49_01385; xanthine dehydrogenase YagS FAD-binding subunit: TK49_01390; xanthine dehydrogenase small subunit: TK49_13995; xanthine dehydrogenase large subunit: TK49_14000; xanthine dehydrogenase YagT iron-sulfur-binding subunit: TK49_01395.

Adenine ribonucleotide biosynthesis, IMP => ADP,ATP (module M00049, complete in this genome)
Step 1: IMP => N6-(1,2-Dicarboxyethyl)-AMP. GTP + IMP + L-Aspartate <=> GDP + Orthophosphate + N6-(1,2-Dicarboxyethyl)-AMP (R01135, EC 6.3.4.4). Catalysed by adenylosuccinate synthase: TK49_10240.
Step 2: N6-(1,2-Dicarboxyethyl)-AMP => AMP. N6-(1,2-Dicarboxyethyl)-AMP <=> Fumarate + AMP (R01083, EC 4.3.2.2). Catalysed by adenylosuccinate lyase: TK49_05965.
Step 3: AMP <=> ADP. ATP + AMP <=> 2 ADP (R00127, EC 2.7.4.3). Catalysed by adenylate kinase: TK49_15905.
Step 4: ADP <=> ATP. ATP + NDP <=> ADP + Nucleoside triphosphate (R00331, EC 2.7.4.6). Catalysed by nucleoside-diphosphate kinase: TK49_10165.

Guanine ribonucleotide degradation, GMP => Urate (module M00959, complete in this genome)
Step 1: GMP => Guanosine. GMP + H2O <=> Guanosine + Orthophosphate (R01227, EC 3.1.3.5). Catalysed by 5'/3'-nucleotidase: TK49_10130.
Step 2: Guanosine <=> Guanine. Guanosine + Orthophosphate <=> Guanine + alpha-D-Ribose 1-phosphate (R02147, EC 2.4.2.1). Catalysed by purine-nucleoside/S-methyl-5'-thioadenosine phosphorylase / adenosine deaminase: TK49_12220; purine/pyrimidine-nucleoside phosphorylase: TK49_16000.
Step 3: Guanine => Xanthine. Guanine + H2O <=> Xanthine + Ammonia (R01676, EC 3.5.4.3). Catalysed by guanine deaminase: TK49_14015, TK49_20095.
Step 4: Xanthine => Urate. Reaction R02103 (TK49_01385, TK49_01390, TK49_13995, TK49_14000, TK49_01395), as in step 7 of module M00958.

Further reactions
* AMP => Adenine. AMP + H2O <=> Adenine + D-Ribose 5-phosphate (R00182, EC 3.2.2.4). Catalysed by AMP nucleosidase: TK49_19985.
* Adenine <=> AMP. AMP + Diphosphate <=> Adenine + 5-Phospho-alpha-D-ribose 1-diphosphate (R00190, EC 2.4.2.7). Catalysed by adenine phosphoribosyltransferase: TK49_05145.
* Adenine => Hypoxanthine. Adenine + H2O <=> Hypoxanthine + Ammonia (R01244, EC 3.5.4.2). Catalysed by adenine deaminase: TK49_14010.
* Hypoxanthine => IMP. IMP + Diphosphate <=> Hypoxanthine + 5-Phospho-alpha-D-ribose 1-diphosphate (R01132, EC 2.4.2.8). Catalysed by hypoxanthine phosphoribosyltransferase: TK49_06345.
* dGTP => Deoxyguanosine. dGTP + H2O <=> Deoxyguanosine + Triphosphate (R01856, EC 3.1.5.1). Catalysed by dGTPase: TK49_00480.
* dGMP => Deoxyguanosine. dGMP + H2O <=> Deoxyguanosine + Orthophosphate (R01968, EC 3.1.3.5). Catalysed by 5'/3'-nucleotidase: TK49_10130.
* Guanine => GMP. GMP + Diphosphate <=> Guanine + 5-Phospho-alpha-D-ribose 1-diphosphate (R01229, EC 2.4.2.8). Catalysed by hypoxanthine phosphoribosyltransferase: TK49_06345.
* dGMP <=> dGDP. ATP + dGMP <=> ADP + dGDP (R02090, EC 2.7.4.8). Catalysed by guanylate kinase: TK49_14195.
* Uracil => UMP. UMP + Diphosphate <=> Uracil + 5-Phospho-alpha-D-ribose 1-diphosphate (R00966, EC 2.4.2.9). Catalysed by uracil phosphoribosyltransferase: TK49_14340; pyrimidine operon attenuation protein / uracil phosphoribosyltransferase: TK49_07440.
* UMP => Uridine. UMP + H2O <=> Uridine + Orthophosphate (R00963, EC 3.1.3.5). Catalysed by 5'/3'-nucleotidase: TK49_10130.
* Uridine <=> Uracil. Uridine + Orthophosphate <=> Uracil + alpha-D-Ribose 1-phosphate (R01876, EC 2.4.2.2). Catalysed by purine/pyrimidine-nucleoside phosphorylase: TK49_16000.
* CMP => Cytidine. CMP + H2O <=> Cytidine + Orthophosphate (R00511, EC 3.1.3.5). Catalysed by 5'/3'-nucleotidase: TK49_10130.
* CMP <=> CDP. ATP + CMP <=> ADP + CDP (R00512, EC 2.7.4.25). Catalysed by CMP/dCMP kinase: TK49_08805.
* Cytidine <=> Cytosine. Cytidine + Orthophosphate <=> Cytosine + alpha-D-Ribose 1-phosphate (R02296, EC 2.4.2.2). Catalysed by purine/pyrimidine-nucleoside phosphorylase: TK49_16000.
* dUMP => dUDP. ATP + dUMP <=> ADP + dUDP (R02098, EC 2.7.4.9). Catalysed by dTMP kinase: tmk.
* dUMP => Deoxyuridine. dUMP + H2O <=> Deoxyuridine + Orthophosphate (R02102, EC 3.1.3.5). Catalysed by 5'/3'-nucleotidase: TK49_10130.
* dCMP => Deoxycytidine. dCMP + H2O <=> Deoxycytidine + Orthophosphate (R01664, EC 3.1.3.5). Catalysed by 5'/3'-nucleotidase: TK49_10130.
* dCMP <=> dCDP. ATP + dCMP <=> ADP + dCDP (R01665, EC 2.7.4.25). Catalysed by CMP/dCMP kinase: TK49_08805.
* dCTP => dUTP. dCTP + H2O <=> dUTP + Ammonia (R02325, EC 3.5.4.13). Catalysed by dCTP deaminase: dcd (TK49_15125).
* dTMP => Thymidine. dTMP + H2O <=> Thymidine + Orthophosphate (R01569, EC 3.1.3.5). Catalysed by 5'/3'-nucleotidase: TK49_10130.
* Thymidine <=> Thymine. Thymidine + Orthophosphate <=> Thymine + 2-Deoxy-D-ribose 1-phosphate (R01570, EC 2.4.2.2). Catalysed by purine/pyrimidine-nucleoside phosphorylase: TK49_16000.
* dTTP => dTMP. dTTP + H2O <=> dTMP + Diphosphate (R11323, EC 3.6.1.-). Catalysed by nucleoside triphosphate pyrophosphatase: TK49_14380.
* Adenosine <=> AMP. ATP + Adenosine <=> ADP + AMP (R00185, EC 2.7.1.20). Catalysed by adenosine kinase: TK49_06445.
* Adenosine <=> Adenine. Adenosine + Orthophosphate <=> Adenine + alpha-D-Ribose 1-phosphate (R01561, EC 2.4.2.1). Catalysed by purine-nucleoside/S-methyl-5'-thioadenosine phosphorylase / adenosine deaminase: TK49_12220; purine/pyrimidine-nucleoside phosphorylase: TK49_16000.
* Xanthine => Xanthosine 5'-phosphate. Xanthosine 5'-phosphate + Diphosphate <=> Xanthine + 5-Phospho-alpha-D-ribose 1-diphosphate (R02142, EC 2.4.2.8). Catalysed by hypoxanthine phosphoribosyltransferase: TK49_06345.
* Xanthosine 5'-phosphate => Xanthosine. Xanthosine 5'-phosphate + H2O <=> Xanthosine + Orthophosphate (R02719, EC 3.1.3.5). Catalysed by 5'/3'-nucleotidase: TK49_10130.
* Xanthosine <=> Xanthine. Xanthosine + Orthophosphate <=> Xanthine + alpha-D-Ribose 1-phosphate (R02297, EC 2.4.2.1). Catalysed by purine/pyrimidine-nucleoside phosphorylase: TK49_16000.
* UTP => UMP. UTP + H2O <=> UMP + Diphosphate (R00662, EC 3.6.1.-). Catalysed by nucleoside triphosphate pyrophosphatase: TK49_14380.
* CTP => CMP. CTP + H2O <=> CMP + Diphosphate (R00515, EC 3.6.1.-). Catalysed by nucleoside triphosphate pyrophosphatase: TK49_14380.
* XTP => Xanthosine 5'-phosphate. XTP + H2O <=> Xanthosine 5'-phosphate + Diphosphate (R02720, EC 3.6.1.66). Catalysed by XTP/dITP diphosphohydrolase: TK49_14220.
* dIDP <=> dITP. ATP + dIDP <=> ADP + dITP (R03530, EC 2.7.4.6). Catalysed by nucleoside-diphosphate kinase: TK49_10165.
* dITP => 2'-Deoxyinosine 5'-phosphate. dITP + H2O <=> 2'-Deoxyinosine 5'-phosphate + Diphosphate (R03531, EC 3.6.1.66). Catalysed by XTP/dITP diphosphohydrolase: TK49_14220.
* 2'-Deoxyinosine 5'-phosphate => Deoxyinosine. 2'-Deoxyinosine 5'-phosphate + H2O <=> Deoxyinosine + Orthophosphate (R12958, EC 3.1.3.5). Catalysed by 5'/3'-nucleotidase: TK49_10130.
* IDP <=> ITP. ATP + IDP <=> ADP + ITP (R00722, EC 2.7.4.6). Catalysed by nucleoside-diphosphate kinase: TK49_10165.
* dAMP <=> dADP. ATP + dAMP <=> ADP + dADP (R01547, EC 2.7.4.3). Catalysed by adenylate kinase: TK49_15905.
* dAMP => Deoxyadenosine. dAMP + H2O <=> Deoxyadenosine + Orthophosphate (R02088, EC 3.1.3.5). Catalysed by 5'/3'-nucleotidase: TK49_10130.

Modules complete in this genome
* Adenine ribonucleotide biosynthesis, IMP => ADP,ATP (M00049)
* Guanine ribonucleotide biosynthesis, IMP => GDP,GTP (M00050)
* Pyrimidine ribonucleotide biosynthesis, UMP => UDP/UTP,CDP/CTP (M00052)
* Deoxyribonucleotide biosynthesis, ADP/GDP/CDP/UDP => dATP/dGTP/dCTP/dUTP (M00053)
* Pyrimidine deoxyribonucleotide biosynthesis, UDP => dTTP (M00938)
* Guanine ribonucleotide degradation, GMP => Urate (M00959)
* Adenine ribonucleotide degradation, AMP => Urate (M00958)
